One subsystem of TannulataAnkara (maureencarey/paradigm), a genome-scale metabolic model of an organism or community that the file does not name: 9 reactions and 1 gene.
The model file names no subsystems; reactions are grouped by the subsystem or pathway that their identifiers have in BiGG, VMH, KEGG or MetaCyc, so a group may be only a fragment of its pathway.

reaction | equation | compartment | EC | gene rule | PMID
Tryptophan transaminase | 2-Oxoglutarate + L-Tryptophan → L-Glutamate + Indolepyruvate | cytosol | 2.6.1.27 | TA12970-t26_1-p1 | -
L Tryptophanoxygen 2 3 oxidoreductase  decyclizing | O2 + L-Tryptophan → L Formylkynurenine | cytosol | 1.13.11.52, 1.13.11.11 | - | -
N Formyl L kynurenine amidohydrolase | L Formylkynurenine + H2O → L Kynurenine + Formate + H+ | cytosol | 3.5.1.9 | - | -
Kynurenine 3 monooxygenase | L Kynurenine + H+ + NADPH + O2 → H2O + 3 Hydroxy L kynurenine + NADP+ | cytosol | 1.14.13.9 | - | -
3 Hydroxy L kynurenine hydrolase | H2O + 3 Hydroxy L kynurenine → 3 Hydroxyanthranilate + L-Alanine | cytosol | 3.7.1.3 | - | -
3 hydroxyanthranilate 3 4 dioxygenase | 3 Hydroxyanthranilate + O2 → 2 Amino 3 carboxymuconate semialdehyde + H+ | cytosol | 1.13.11.6 | - | -
Picolinic acid decarboxylase | 2 Amino 3 carboxymuconate semialdehyde + H+ → 2-Aminomuconate 6-semialdehyde + CO2 | cytosol | 4.1.1.45 | - | -
Aminomuconate-semialdehyde dehydrogenase | 2-Aminomuconate 6-semialdehyde + H2O + NAD+ → 2-Aminomuconate + 2 H+ + NADH | cytosol | 1.2.1.32 | - | -
2-aminomuconate reductase | 2-Aminomuconate + H2O + H+ + NADPH → 2 Oxoadipate + NADP+ + Ammonium | cytosol | 1.5.1.- | - | -

Subsystem: Tryptophan metabolism